Cardiolipin Biosynthesis CL(a-15:0/i-17:0/i-20:0/i-21:0) (PW472850)

Organism: Homo sapiens
Category: Metabolic

Summary:
Cardiolipin (CL) is an important component of the inner mitochondrial membrane where it constitutes about 20% of the total lipid composition. It is essential for the optimal function of numerous enzymes that are involved in mitochondrial energy metabolism (Wikipedia). Cardiolipin biosynthesis occurs mainly in the mitochondria, but there also exists an alternative synthesis route for CDP-diacylglycerol that takes place in the endoplasmic reticulum. This second route may supplement this pathway. All membrane-localized enzymes are coloured dark green in the image. First, dihydroxyacetone phosphate (or glycerone phosphate) from glycolysis is used by the cytosolic enzyme glycerol-3-phosphate dehydrogenase [NAD(+)] to synthesize sn-glycerol 3-phosphate. Second, the mitochondrial outer membrane enzyme glycerol-3-phosphate acyltransferase esterifies an acyl-group to the sn-1 position of sn-glycerol 3-phosphate to form 1-acyl-sn-glycerol 3-phosphate (lysophosphatidic acid or LPA). Third, the enzyme 1-acyl-sn-glycerol-3-phosphate acyltransferase converts LPA into phosphatidic acid (PA or 1,2-diacyl-sn-glycerol 3-phosphate) by esterifying an acyl-group to the sn-2 position of the glycerol backbone. PA is then transferred to the inner mitochondrial membrane to continue cardiolipin synthesis. Fourth, magnesium-dependent phosphatidate cytidylyltransferase catalyzes the conversion of PA into CDP-diacylglycerol. Fifth, CDP-diacylglycerol--glycerol-3-phosphate 3-phosphatidyltransferase synthesizes phosphatidylglycerophosphate (PGP). Sixth, phosphatidylglycerophosphatase and protein-tyrosine phosphatase dephosphorylates PGP to form phosphatidylglycerol (PG). Last, cardiolipin synthase catalyzes the synthesis of cardiolipin by transferring a phosphatidyl group from a second CDP-diacylglycerol to PG. It requires a divalent metal cation cofactor.

Reactions among these elements:
1. Dihydroxyacetone phosphate + NADH => Glycerol 3-phosphate + NAD; enzyme: Glycerol-3-phosphate dehydrogenase [NAD(+)], cytoplasmic (GPD1)

Proteins:
Glycerol-3-phosphate dehydrogenase [NAD(+)], cytoplasmic (GPD1, P21695); 1-Acyl-sn-glycerol-3-phosphate acyltransferase epsilon (AGPAT5, Q9NUQ2); Phosphatidate cytidylyltransferase 2 (CDS2, O95674); CDP-diacylglycerol--glycerol-3-phosphate 3-phosphatidyltransferase, mitochondrial (PGS1, Q32NB8); Phosphatidylglycerophosphatase and protein-tyrosine phosphatase 1 (PTPMT1, Q8WUK0); Cardiolipin synthase (CRLS1, Q9UJA2); Glycerol-3-phosphate acyltransferase

Genes in the diagram:
GPAM

Metabolites:
Anteisopentadecanoyl-CoA; CDP-DG(a-15:0/i-17:0); CDP-DG(i-20:0/i-21:0); Coenzyme A; Cytidine monophosphate; Cytidine triphosphate; Dihydroxyacetone phosphate; Glycerol 3-phosphate; Hydrogen Ion; Isoheptadecanoyl-CoA; NAD; NADH; PG(16:0/16:0); Phosphate; Pyrophosphate; Water

References:
PMID 16678169, PMID 21173190, PMID 22409430, PMID 18238778, PMID 16460752